starch degradation in an organism or community that the file does not name
Subsystem of Model Exported from COBRA Toolbox (emilpaulitz/PCM), a genome-scale metabolic model of an organism or community that the file does not name. It holds 16 reactions and 9 genes.

1. disproportionating enzyme, EC 2.4.1.25
   0.0258582 prot_G01351 + 2 Starch, X+3 glucose units → Glucose + Starch, X+5 glucose units  (chloroplast)
   Genes: ATN13_5G63700
   KEGG R06069

2. amylase, EC 3.2.1.1, 3.2.1.2
   H2O, water + 0.0181858 prot_G00081 + 0.0144462 prot_Q8L762 + Starch, X+5 glucose units → Maltose + Starch, X+3 glucose units  (chloroplast)
   Genes: At2g32290 and ATN13_1G62640
   KEGG R06159

3. disproportionating enzyme, EC 2.4.1.25
   Maltose + 11.5368 prot_G01351 + Starch, X+1 glucose units → Glucose + Starch, X+2 glucose units  (chloroplast)
   Genes: ATN13_5G63700
   KEGG R06069

4. disproportionating enzyme, EC 2.4.1.25
   Maltose + 11.5368 prot_G01351 + Starch, X+2 glucose units → Glucose + Starch, X+3 glucose units  (chloroplast)
   Genes: ATN13_5G63700
   KEGG R06069

5. amylase, EC 3.2.1.1, 3.2.1.2
   H2O, water + 0.0181858 prot_G00081 + 0.0144462 prot_Q8L762 + Starch, X+3 glucose units → Maltose + Starch, X+1 glucose units  (chloroplast)
   Genes: At2g32290 and ATN13_1G62640
   KEGG R06159

6. amylase, EC 3.2.1.1, 3.2.1.2
   H2O, water + 0.0181858 prot_G00081 + 0.0121664 prot_P25853 + Starch, X+3 glucose units → Maltose + Starch, X+1 glucose units  (chloroplast)
   Genes: At4g15210 and ATN13_1G62640
   KEGG R06159

7. amylase, EC 3.2.1.1, 3.2.1.2
   H2O, water + 0.0181858 prot_G00081 + 0.0133145 prot_O23553 + Starch, X+3 glucose units → Maltose + Starch, X+1 glucose units  (chloroplast)
   Genes: At4g17090 and ATN13_1G62640
   KEGG R06159

8. amylase, EC 3.2.1.1, 3.2.1.2
   H2O, water + 0.0181858 prot_G00081 + 0.0126478 prot_Q8VYW2 + Starch, X+3 glucose units → Maltose + Starch, X+1 glucose units  (chloroplast)
   Genes: At5g18670 and ATN13_1G62640
   KEGG R06159

9. amylase, EC 3.2.1.1, 3.2.1.2
   H2O, water + 0.0181858 prot_G00081 + 0.0115801 prot_G00746 + Starch, X+3 glucose units → Maltose + Starch, X+1 glucose units  (chloroplast)
   Genes: ATN13_1G62640 and ATN13_3G33180
   KEGG R06159

10. amylase, EC 3.2.1.1, 3.2.1.2
   H2O, water + 0.0181858 prot_G00081 + 0.0112177 prot_G01199 + Starch, X+3 glucose units → Maltose + Starch, X+1 glucose units  (chloroplast)
   Genes: ATN13_1G62640 and ATN13_4G10570
   KEGG R06159

11. (starch) phosphorylase, EC 3.2.1.1, 2.4.1.1
   Orthophosphate + 0.272893 prot_G00081 + 0.309883 prot_Q9SD76 + Starch, X+2 glucose units → Glucose 1-phosphate + Starch, X+1 glucose units  (chloroplast)
   Genes: At3g46970 and ATN13_1G62640

12. amylase, EC 3.2.1.1, 3.2.1.2
   H2O, water + 0.0181858 prot_G00081 + 0.0121664 prot_P25853 + Starch, X+5 glucose units → Maltose + Starch, X+3 glucose units  (chloroplast)
   Genes: At4g15210 and ATN13_1G62640
   KEGG R06159

13. amylase, EC 3.2.1.1, 3.2.1.2
   H2O, water + 0.0181858 prot_G00081 + 0.0133145 prot_O23553 + Starch, X+5 glucose units → Maltose + Starch, X+3 glucose units  (chloroplast)
   Genes: At4g17090 and ATN13_1G62640
   KEGG R06159

14. amylase, EC 3.2.1.1, 3.2.1.2
   H2O, water + 0.0181858 prot_G00081 + 0.0126478 prot_Q8VYW2 + Starch, X+5 glucose units → Maltose + Starch, X+3 glucose units  (chloroplast)
   Genes: At5g18670 and ATN13_1G62640
   KEGG R06159

15. amylase, EC 3.2.1.1, 3.2.1.2
   H2O, water + 0.0181858 prot_G00081 + 0.0115801 prot_G00746 + Starch, X+5 glucose units → Maltose + Starch, X+3 glucose units  (chloroplast)
   Genes: ATN13_1G62640 and ATN13_3G33180
   KEGG R06159

16. amylase, EC 3.2.1.1, 3.2.1.2
   H2O, water + 0.0181858 prot_G00081 + 0.0112177 prot_G01199 + Starch, X+5 glucose units → Maltose + Starch, X+3 glucose units  (chloroplast)
   Genes: ATN13_1G62640 and ATN13_4G10570
   KEGG R06159

Genes: ATN13_5G63700, At3g46970, ATN13_1G62640, At2g32290, At4g15210, At4g17090, At5g18670, ATN13_3G33180, ATN13_4G10570